One subsystem of Lactobacillus delbrueckii subsp. sunkii strain JCM 17838 (Tjmoutinho/Lactobacillus), a genome-scale metabolic model of Lactobacillus delbrueckii subsp. allosunkii: 16 reactions and 2 genes.
The model file names no subsystems; reactions are grouped by the subsystem or pathway that their identifiers have in BiGG, VMH, KEGG or MetaCyc, so a group may be only a fragment of its pathway.

- 2 H2O + 2 ATP + 2 L-Glutamine + Cobyrinate <-> 2 ADP + 2 Phosphate + 2 L-Glutamate + 2 H+ + Cob(II)yrinate diamide in the cytosol. cobyrinate:L-glutamine amido-ligase (ADP-forming) (EC 6.3.5.11), encoded by 1050107_._3_._peg_._296.
- ATP + L-Glutamate + tRNA-Glu -> PPi + AMP + H+ + L-Glutamyl-tRNA-Glu in the cytosol. L-Glutamate:tRNA(Glu) ligase (AMP-forming) (EC 6.1.1.17, 6.1.1.24), encoded by 1050107_._3_._peg_._1552.
- Nicotinate ribonucleotide + Dimethylbenzimidazole -> H+ + Niacin + alpha-Ribazole 5'-phosphate in the cytosol. Nicotinate-nucleotide:dimethylbenzimidazole phospho-D-ribosyltransferase (EC 2.4.2.21), no gene assigned.
- H2O + alpha-Ribazole 5'-phosphate -> Phosphate + alpha-Ribazole in the cytosol. alpha-ribazole 5-phosphate phosphatase (EC 3.1.3.73), no gene assigned.
- alpha-Ribazole + Adenosylcobinamide-GDP -> H+ + GMP + Calomide in the cytosol. Adenosylcobalamin 5'-phosphate synthase (EC 2.7.8.26), no gene assigned.
- ATP + H+ + Cobinamide -> Triphosphate + Adenosyl cobinamide in the cytosol. ATP:cobinamide Cobeta-adenosyltransferase (EC 2.5.1.17), no gene assigned.
- ATP + Adenosyl cobinamide -> ADP + H+ + Adenosyl cobinamide phosphate in the cytosol. Adenosyl cobinamide kinase (EC 2.7.1.156), no gene assigned.
- GTP + Adenosyl cobinamide phosphate -> PPi + H+ + Adenosylcobinamide-GDP in the cytosol. Adenosyl cobinamide phosphate guanyltransferase (EC 2.7.7.62), no gene assigned.
- Heme + 2 H+ -> Protoporphyrin + Fe2+ in the cytosol. protoheme ferro-lyase (protoporphyrin-forming) (EC 4.99.1.1), no gene assigned.
- 6 H2O + 2 Protoporphyrin -> 3 O2 + 2 ProtoporphyrinogenIX in the cytosol. Protoporphyrinogen-IX:oxygen oxidoreductase (EC 1.3.3.4), no gene assigned.
- 2 H2O + 2 CO2 + ProtoporphyrinogenIX -> O2 + 2 H+ + CoproporphyrinogenIII in the cytosol. Coproporphyrinogen:oxygen oxidoreductase(decarboxylating) (EC 1.3.3.3), no gene assigned.
- 4 CO2 + CoproporphyrinogenIII -> 4 H+ + UroporphyrinogenIII in the cytosol. Uroporphyrinogen-III carboxy-lyase (EC 4.1.1.37), no gene assigned.
- 2 S-Adenosyl-L-methionine + UroporphyrinogenIII -> 2 S-Adenosyl-homocysteine + H+ + Precorrin 2 in the cytosol. S-Adenosyl-L-methionine:uroporphyrin-III C-methyltransferase (EC 2.1.1.107), no gene assigned.
- NAD + Precorrin 2 -> NADH + 2 H+ + Sirohydrochlorin in the cytosol. S-Adenosyl-L-methionine:uroporphyrin-III C-methyltransferase (EC 1.3.1.76), no gene assigned.
- Sirohydrochlorin + Fe2+ -> 2 H+ + Siroheme in the cytosol. S-Adenosyl-L-methionine:uroporphyrin-III C-methyltransferase (EC 4.99.1.4), no gene assigned.
- 2 H2O + 4 fe3 -> O2 + 4 H+ + 4 Fe2+ in the cytosol. Fe(II):oxygen oxidoreductase (EC 1.16.3.1), no gene assigned.

Subsystem: Porphyrin and chlorophyll metabolism